muropeptide degradation in an organism or community that the file does not name
Subsystem of bin_023 (David-Lee86/min-com-choc), a genome-scale metabolic model of an organism or community that the file does not name. It holds 4 reactions and 7 genes.

reaction | equation | compartment | EC | gene rule | PMID
L-lysyl-D-alanine carboxypeptidase | L-alanyl-γ-D-glutamyl-meso-2,6-diaminopimeloyl-D-alanine + H2O => L-alanyl-γ-D-glutamyl-meso-diaminopimelate + D-alanine | cytosol | - | (bin_023_contig109_38976_39554_-) or (bin_023_contig32_33529_34548_-) or (bin_023_contig16_37172_37693_-) | -
RXN0-961 | L-alanyl-γ-D-glutamyl-meso-diaminopimelate + H2O => L-alanyl-D-glutamate + meso-diaminopimelate | cytosol | - | - | -
L-alanyl-gamma-glutamate epimerase | L-alanyl-D-glutamate => L-alanyl-L-glutamate | cytosol | - | (bin_023_contig79_90884_91582_-) or (bin_023_contig73_3593_3853_-) or (bin_023_contig73_3906_4175_-) or (bin_023_contig73_4117_4572_-) | -
L-alanyl-gamma-L-glutamate peptidase | L-alanyl-L-glutamate + H2O => L-alanine + L-glutamate | cytosol | - | - | -

Genes: bin_023_contig79_90884_91582_-, bin_023_contig73_3593_3853_-, bin_023_contig73_3906_4175_-, bin_023_contig73_4117_4572_-, bin_023_contig109_38976_39554_-, bin_023_contig32_33529_34548_-, bin_023_contig16_37172_37693_-